Pathway: Biosynthesis of secondary metabolites - Leclercia pneumoniae (part 2 of 3)
KEGG pathway lpnu01110
Organism: Leclercia pneumoniae (Prokaryotes > Bacteria > Enterobacteria > Leclercia)
Genes are placed on KEGG's reference pathway by orthology. The organism may not use every step.
Only part of this genome's gene assignments is listed here.

Trehalose biosynthesis, D-glucose-1P => trehalose (module M00565, complete in this genome):
Step 1: D-Glucose 1-phosphate <=> ADP-glucose. ATP + D-Glucose 1-phosphate <=> Diphosphate + ADP-glucose (R00948, EC 2.7.7.27). Catalysed by glucose-1-phosphate adenylyltransferase: glgC (KQ929_01035).
Step 2: ADP-glucose <=> Amylose. ADP-glucose + Amylose <=> ADP + Amylose (R02421, EC 2.4.1.21). Catalysed by starch synthase: glgA (KQ929_01040).
Step 3: Amylose <=> Starch (R02110, EC 2.4.1.18). Catalysed by 1,4-alpha-glucan branching enzyme: glgB (KQ929_01025).
Step 4: Starch <=> Maltodextrin. Starch + n H2O <=> (n+1) Maltodextrin (R11261, EC 3.2.1.68). Catalysed by isoamylase: glgX (KQ929_09925).
Step 5: Maltodextrin <=> 1-alpha-D-[(1->4)-alpha-D-Glucosyl](n-1)-alpha-D-glucopyranoside (R01824, EC 5.4.99.15). Catalysed by (1->4)-alpha-D-glucan 1-alpha-D-glucosylmutase: treY (KQ929_09930).
Step 6: 1-alpha-D-[(1->4)-alpha-D-Glucosyl](n-1)-alpha-D-glucopyranoside <=> alpha,alpha-Trehalose. 1-alpha-D-[(1->4)-alpha-D-Glucosyl](n-1)-alpha-D-glucopyranoside + H2O <=> alpha,alpha-Trehalose + Maltodextrin (R11256, EC 3.2.1.141). Catalysed by maltooligosyltrehalose trehalohydrolase: treZ (KQ929_09935).

Pantothenate biosynthesis, valine/L-aspartate => pantothenate (module M00119, complete in this genome):
Step 1: L-Valine <=> 3-Methyl-2-oxobutanoic acid. Reaction R01214.
Step 2: 3-Methyl-2-oxobutanoic acid <=> 2-Dehydropantoate. 5,10-Methylenetetrahydrofolate + 3-Methyl-2-oxobutanoic acid + H2O <=> Tetrahydrofolate + 2-Dehydropantoate (R01226, EC 2.1.2.11). Catalysed by 3-methyl-2-oxobutanoate hydroxymethyltransferase: panB (KQ929_16965).
Step 3: 2-Dehydropantoate <=> (R)-Pantoate. (R)-Pantoate + NADP+ <=> 2-Dehydropantoate + NADPH + H+ (R02472, EC 1.1.1.169). Catalysed by 2-dehydropantoate 2-reductase: panE (KQ929_16010).
Step 4: New starting compound: L-Aspartate <=> beta-Alanine. L-Aspartate <=> beta-Alanine + CO2 (R00489, EC 4.1.1.11). Catalysed by aspartate 1-decarboxylase: panD (KQ929_16975).
Step 5: (R)-Pantoate + beta-Alanine <=> Pantothenate. ATP + (R)-Pantoate + beta-Alanine <=> AMP + Diphosphate + Pantothenate (R02473, EC 6.3.2.1). Catalysed by pantoate--beta-alanine ligase: panC (KQ929_16970).

Leucine biosynthesis, 2-oxoisovalerate => 2-oxoisocaproate (module M00432, complete in this genome):
Step 1: 3-Methyl-2-oxobutanoic acid + Acetyl-CoA <=> alpha-Isopropylmalate. alpha-Isopropylmalate + CoA <=> Acetyl-CoA + 3-Methyl-2-oxobutanoic acid + H2O (R01213, EC 2.3.3.13). Catalysed by 2-isopropylmalate synthase: leuA (KQ929_17260).
Step 2: alpha-Isopropylmalate <=> (2R,3S)-3-Isopropylmalate. alpha-Isopropylmalate <=> 2-Isopropylmaleate + H2O (R03968, EC 4.2.1.33). Catalysed by 3-isopropylmalate/(R)-2-methylmalate dehydratase large subunit: leuC (KQ929_17270); 3-isopropylmalate/(R)-2-methylmalate dehydratase small subunit: leuD (KQ929_17275). Then: (2R,3S)-3-Isopropylmalate <=> 2-Isopropylmaleate + H2O (R04001, EC 4.2.1.33). Catalysed by 3-isopropylmalate/(R)-2-methylmalate dehydratase large subunit: leuC; 3-isopropylmalate/(R)-2-methylmalate dehydratase small subunit: leuD.
Step 3: (2R,3S)-3-Isopropylmalate => 4-Methyl-2-oxopentanoate. (2R,3S)-3-Isopropylmalate + NAD+ <=> (2S)-2-Isopropyl-3-oxosuccinate + NADH + H+ (R04426, EC 1.1.1.85). Catalysed by 3-isopropylmalate dehydrogenase: leuB (KQ929_17265). Then: 4-Methyl-2-oxopentanoate + CO2 <=> (2S)-2-Isopropyl-3-oxosuccinate (R01652). Non-enzymatic.

Phenylalanine biosynthesis, chorismate => phenylpyruvate => phenylalanine (module M00024, complete in this genome):
Step 1: Chorismate <=> Prephenate (R01715, EC 5.4.99.5). Catalysed by chorismate mutase / prephenate dehydratase: pheA (KQ929_04790); chorismate mutase / prephenate dehydrogenase: tyrA (KQ929_04780).
Step 2: Prephenate <=> Phenylpyruvate. Prephenate <=> Phenylpyruvate + H2O + CO2 (R01373, EC 4.2.1.51). Catalysed by chorismate mutase / prephenate dehydratase: pheA.
Step 3: Phenylpyruvate <=> L-Phenylalanine. L-Phenylalanine + 2-Oxoglutarate <=> Phenylpyruvate + L-Glutamate (R00694, EC 2.6.1.1, 2.6.1.57, 2.6.1.9). Catalysed by aspartate aminotransferase: aspC (KQ929_13420); histidinol-phosphate aminotransferase: hisC; aromatic-amino-acid transaminase: tyrB (KQ929_19215).

C10-C20 isoprenoid biosynthesis, bacteria (module M00364, complete in this genome):
Step 1: Dimethylallyl diphosphate + Isopentenyl diphosphate <=> Geranyl diphosphate. Dimethylallyl diphosphate + Isopentenyl diphosphate <=> Diphosphate + Geranyl diphosphate (R01658, EC 2.5.1.1). Catalysed by farnesyl diphosphate synthase: ispA (KQ929_16030); geranylgeranyl diphosphate synthase, type II: KQ929_13935.
Step 2: Geranyl diphosphate + Isopentenyl diphosphate <=> trans,trans-Farnesyl diphosphate. Geranyl diphosphate + Isopentenyl diphosphate <=> Diphosphate + trans,trans-Farnesyl diphosphate (R02003, EC 2.5.1.10). Catalysed by farnesyl diphosphate synthase: ispA; geranylgeranyl diphosphate synthase, type II: KQ929_13935.
Step 3: trans,trans-Farnesyl diphosphate + Isopentenyl diphosphate <=> Geranylgeranyl diphosphate. trans,trans-Farnesyl diphosphate + Isopentenyl diphosphate <=> Diphosphate + Geranylgeranyl diphosphate (R02061, EC 2.5.1.29). Catalysed by geranylgeranyl diphosphate synthase, type II: KQ929_13935.

Zeaxanthin biosynthesis, lycopene => beta-carotene => zeaxanthin (module M01045, complete in this genome):
Step 1: Lycopene <=> gamma-Carotene (R05341, EC 5.5.1.19). Catalysed by lycopene beta-cyclase: crtY (KQ929_13925).
Step 2: gamma-Carotene <=> beta-Carotene (R03824, EC 5.5.1.19). Catalysed by lycopene beta-cyclase: crtY.
Step 3: beta-Carotene <=> beta-Cryptoxanthin. Reaction R07558.
Step 4: beta-Cryptoxanthin <=> Zeaxanthin. Reaction R07559.

Lysine biosynthesis, DAP aminotransferase pathway, aspartate => lysine (module M00527, partly present):
Step 1: L-Aspartate <=> 4-Phospho-L-aspartate. Reaction R00480 (lysC, thrA), as in step 1 of module M00018.
Step 2: 4-Phospho-L-aspartate <=> L-Aspartate 4-semialdehyde. Reaction R02291 (asd), as in step 2 of module M00018.
Step 3: L-Aspartate 4-semialdehyde <=> (2S,4S)-4-Hydroxy-2,3,4,5-tetrahydrodipicolinate. L-Aspartate 4-semialdehyde + Pyruvate <=> (2S,4S)-4-Hydroxy-2,3,4,5-tetrahydrodipicolinate + H2O (R10147, EC 4.3.3.7). Catalysed by 4-hydroxy-tetrahydrodipicolinate synthase: dapA (KQ929_05350).
Step 4: (2S,4S)-4-Hydroxy-2,3,4,5-tetrahydrodipicolinate <=> 2,3,4,5-Tetrahydrodipicolinate. 2,3,4,5-Tetrahydrodipicolinate + NAD+ + H2O <=> (2S,4S)-4-Hydroxy-2,3,4,5-tetrahydrodipicolinate + NADH + H+ (R04198, EC 1.17.1.8). Catalysed by 4-hydroxy-tetrahydrodipicolinate reductase: dapB (KQ929_17425). Alternatively: 2,3,4,5-Tetrahydrodipicolinate + NADP+ + H2O <=> (2S,4S)-4-Hydroxy-2,3,4,5-tetrahydrodipicolinate + NADPH + H+ (R04199, EC 1.17.1.8). Catalysed by 4-hydroxy-tetrahydrodipicolinate reductase: dapB.
Step 5: 2,3,4,5-Tetrahydrodipicolinate <=> LL-2,6-Diaminoheptanedioate. Reaction R07613.
Step 6: LL-2,6-Diaminoheptanedioate <=> meso-2,6-Diaminoheptanedioate (R02735, EC 5.1.1.7). Catalysed by diaminopimelate epimerase: dapF (KQ929_00270).
Step 7: meso-2,6-Diaminoheptanedioate <=> L-Lysine. meso-2,6-Diaminoheptanedioate <=> L-Lysine + CO2 (R00451, EC 4.1.1.20). Catalysed by diaminopimelate decarboxylase: lysA (KQ929_03675).

Ornithine-ammonia cycle (module M00978, partly present):
Step 1: Ammonia <=> L-Glutamine. ATP + L-Glutamate + Ammonia <=> ADP + Orthophosphate + L-Glutamine (R00253, EC 6.3.1.2). Catalysed by glutamine synthetase: glnA (KQ929_20860).
Step 2: L-Glutamine <=> Carbamoyl phosphate. 2 ATP + L-Glutamine + HCO3- + H2O <=> 2 ADP + Orthophosphate + L-Glutamate + Carbamoyl phosphate (R00575, EC 6.3.5.5). Catalysed by carbamoyl-phosphate synthase large subunit: carB (KQ929_17415); carbamoyl-phosphate synthase small subunit: carA (KQ929_17420).
Step 3: Carbamoyl phosphate <=> L-Citrulline. Carbamoyl phosphate + L-Ornithine <=> Orthophosphate + L-Citrulline (R01398, EC 2.1.3.3). Catalysed by ornithine carbamoyltransferase: argF (KQ929_18210).
Step 4: L-Citrulline <=> N-(L-Arginino)succinate. ATP + L-Citrulline + L-Aspartate <=> AMP + Diphosphate + N-(L-Arginino)succinate (R01954, EC 6.3.4.5). Catalysed by argininosuccinate synthase: argG (KQ929_02215).
Step 5: N-(L-Arginino)succinate <=> L-Arginine. N-(L-Arginino)succinate <=> Fumarate + L-Arginine (R01086, EC 4.3.2.1). Catalysed by argininosuccinate lyase: argH (KQ929_21255).
Step 6: L-Arginine <=> CO2 + Ammonia. Reaction R13308.

dTDP-L-Rha biosynthesis, Glc-1P => dTDP-L-Rha (module M00793, partly present):
Step 1: D-Glucose 1-phosphate <=> dTDP-glucose. dTTP + D-Glucose 1-phosphate <=> Diphosphate + dTDP-glucose (R02328, EC 2.7.7.24). Catalysed by glucose-1-phosphate thymidylyltransferase: rfbA (KQ929_00165).
Step 2: dTDP-glucose <=> dTDP-4-oxo-6-deoxy-D-glucose. dTDP-glucose <=> dTDP-4-oxo-6-deoxy-D-glucose + H2O (R06513, EC 4.2.1.46). Catalysed by dTDP-glucose 4,6-dehydratase: rffG (KQ929_00160).
Step 3: dTDP-4-oxo-6-deoxy-D-glucose <=> dTDP-4-dehydro-beta-L-rhamnose. Reaction R06514.
Step 4: dTDP-4-dehydro-beta-L-rhamnose <=> dTDP-L-rhamnose. Reaction R02777.

Further reactions:
  3-Oxo-OPC8-CoA <=> OPC6-CoA. OPC6-CoA + Acetyl-CoA <=> CoA + 3-Oxo-OPC8-CoA (R07891, EC 2.3.1.16). Catalysed by acetyl-CoA acyltransferase: fadA (KQ929_00460), fadI (KQ929_05760).
  3-Oxo-OPC6-CoA <=> OPC4-CoA. OPC4-CoA + Acetyl-CoA <=> CoA + 3-Oxo-OPC6-CoA (R07895, EC 2.3.1.16). Catalysed by acetyl-CoA acyltransferase: fadA, fadI.
  3-Oxo-OPC4-CoA <=> (+)-7-Isojasmonic acid CoA. (+)-7-Isojasmonic acid CoA + Acetyl-CoA <=> CoA + 3-Oxo-OPC4-CoA (R07899, EC 2.3.1.16). Catalysed by acetyl-CoA acyltransferase: fadA, fadI.
  Acetyl-CoA <=> Acetoacetyl-CoA. 2 Acetyl-CoA <=> CoA + Acetoacetyl-CoA (R00238, EC 2.3.1.16, 2.3.1.9). Catalysed by acetyl-CoA C-acetyltransferase: KQ929_03595; acetyl-CoA acyltransferase: fadA, fadI.
  2-Phosphoglycolate <=> Glycolate. 2-Phosphoglycolate + H2O <=> Glycolate + Orthophosphate (R01334, EC 3.1.3.18). Catalysed by phosphoglycolate phosphatase: gph (KQ929_01230).
  Hydrogen peroxide <=> Oxygen. 2 Hydrogen peroxide <=> Oxygen + 2 H2O (R00009, EC 1.11.1.6). Catalysed by catalase: katE (KQ929_11710).
  Hydroxypyruvate <=> D-Glycerate. D-Glycerate + NAD+ <=> Hydroxypyruvate + NADH + H+ (R01388, EC 1.1.1.81). Catalysed by glyoxylate/hydroxypyruvate/2-ketogluconate reductase: ghrB (KQ929_19720); glyoxylate/hydroxypyruvate reductase: ghrA (KQ929_12825).
  Hydroxypyruvate <=> D-Glycerate. D-Glycerate + NADP+ <=> Hydroxypyruvate + NADPH + H+ (R01392, EC 1.1.1.79, 1.1.1.81). Catalysed by glyoxylate/hydroxypyruvate/2-ketogluconate reductase: ghrB; glyoxylate/hydroxypyruvate reductase: ghrA.
  Glycine <=> Ammonia. Glycine + Tetrahydrofolate + NAD+ <=> 5,10-Methylenetetrahydrofolate + Ammonia + CO2 + NADH + H+ (R01221, EC 1.4.1.27). Catalysed by glycine cleavage system P protein (glycine dehydrogenase): gcvP (KQ929_03470); dihydrolipoyl dehydrogenase: lpdA (KQ929_17055); glycine cleavage system T protein (aminomethyltransferase): gcvT (KQ929_03460); glycine cleavage system H protein: gcvH (KQ929_03465).
  3,4-Dihydroxy-L-phenylalanine <=> 4,5-seco-Dopa. 3,4-Dihydroxy-L-phenylalanine + Oxygen <=> 4,5-seco-Dopa (R08836, EC 1.13.11.-). Catalysed by 4,5-DOPA dioxygenase extradiol: ygiD (KQ929_02770).
  D-Fructose 6-phosphate <=> D-Mannose 6-phosphate. D-Mannose 6-phosphate <=> D-Fructose 6-phosphate (R00772, EC 5.3.1.8). Catalysed by mannose-6-phosphate isomerase: manA (KQ929_11045).
  D-Mannose 6-phosphate <=> D-Mannose 1-phosphate (R01818, EC 5.4.2.8). Catalysed by phosphomannomutase: cpsG (KQ929_06930).
  D-Mannose 1-phosphate <=> GDP-mannose. GTP + D-Mannose 1-phosphate <=> Diphosphate + GDP-mannose (R00885, EC 2.7.7.13). Catalysed by mannose-1-phosphate guanylyltransferase: cpsB (KQ929_06925).
  Anthraniloyl-CoA <=> 2-Methylquinolin-4-ol. Anthraniloyl-CoA + 2 Malonyl-CoA <=> 2-Methylquinolin-4-ol + 3 CO2 + 3 CoA (R12049, EC 2.3.1.-). Catalysed by acyl carrier protein: KQ929_00770, KQ929_00775.
  Indoleglycerol phosphate <=> Indole. Indoleglycerol phosphate <=> Indole + D-Glyceraldehyde 3-phosphate (R02340, EC 4.2.1.20). Catalysed by tryptophan synthase alpha chain: trpA; tryptophan synthase beta chain: trpB.
  L-Methionine <=> S-Adenosyl-L-methionine. Orthophosphate + Diphosphate + S-Adenosyl-L-methionine <=> ATP + L-Methionine + H2O (R00177, EC 2.5.1.6). Catalysed by S-adenosylmethionine synthetase: metK (KQ929_03225).
  L-Serine <=> O-Acetyl-L-serine. L-Serine + Acetyl-CoA <=> O-Acetyl-L-serine + CoA (R00586, EC 2.3.1.30). Catalysed by serine O-acetyltransferase: cysE (KQ929_19910).
  delta-Carotene <=> alpha-Carotene (R06962, EC 5.5.1.19). Catalysed by lycopene beta-cyclase: crtY.
  Prephenate <=> L-Arogenate. Oxaloacetate + L-Arogenate <=> L-Aspartate + Prephenate (R01731, EC 2.6.1.57). Catalysed by aromatic-amino-acid transaminase: tyrB.
  L-Arogenate <=> L-Phenylalanine. L-Arogenate <=> L-Phenylalanine + H2O + CO2 (R00691, EC 4.2.1.51). Catalysed by chorismate mutase / prephenate dehydratase: pheA.
  L-Glutamate + L-Cysteine => gamma-L-Glutamyl-L-cysteine. ATP + L-Glutamate + L-Cysteine <=> ADP + Orthophosphate + gamma-L-Glutamyl-L-cysteine (R00894, EC 6.3.2.2). Catalysed by glutamate---cysteine ligase: gshA (KQ929_04365).
  trans,trans-Farnesyl diphosphate <=> di-trans,poly-cis-Undecaprenyl diphosphate. trans,trans-Farnesyl diphosphate + 8 Isopentenyl diphosphate <=> di-trans,poly-cis-Undecaprenyl diphosphate + 8 Diphosphate (R06447, EC 2.5.1.31). Catalysed by undecaprenyl diphosphate synthase: ispU (KQ929_16810).
  trans,trans-Farnesyl diphosphate <=> all-trans-Octaprenyl diphosphate. trans,trans-Farnesyl diphosphate + 5 Isopentenyl diphosphate <=> all-trans-Octaprenyl diphosphate + 5 Diphosphate (R09248, EC 2.5.1.90). Catalysed by octaprenyl-diphosphate synthase: ispB (KQ929_02135).
  Acyl-carrier protein + Malonyl-CoA <=> Malonyl-[acyl-carrier protein]. Malonyl-CoA + Acyl-carrier protein <=> CoA + Malonyl-[acyl-carrier protein] (R01626, EC 2.3.1.39). Catalysed by [acyl-carrier-protein] S-malonyltransferase: fabD (KQ929_12530).
  Acetyl-CoA <=> Malonyl-CoA. ATP + Acetyl-CoA + HCO3- <=> ADP + Orthophosphate + Malonyl-CoA (R00742, EC 6.4.1.2). Catalysed by acetyl-CoA carboxylase, biotin carboxylase subunit: accC (KQ929_01775); acetyl-CoA carboxylase carboxyl transferase subunit alpha: accA (KQ929_16755); acetyl-CoA carboxylase carboxyl transferase subunit beta: accD (KQ929_05850); acetyl-CoA carboxylase biotin carboxyl carrier protein: accB (KQ929_01780).
  Acetaldehyde <=> Acetate. Acetaldehyde + NAD+ + H2O <=> Acetate + NADH + H+ (R00710, EC 1.2.1.3). Catalysed by aldehyde dehydrogenase (NAD+): KQ929_17995.
  Acetate <=> Acetyl-CoA. ATP + Acetate + CoA <=> AMP + Diphosphate + Acetyl-CoA (R00235, EC 6.2.1.1). Catalysed by acetyl-CoA synthetase: acs (KQ929_19105).
  Propanoyl-CoA + Acetyl-CoA <=> 2-Methylacetoacetyl-CoA. Propanoyl-CoA + Acetyl-CoA <=> CoA + 2-Methylacetoacetyl-CoA (R00927, EC 2.3.1.16). Catalysed by acetyl-CoA acyltransferase: fadA, fadI.
  cis-beta-D-Glucosyl-2-hydroxycinnamate <=> cis-2-Hydroxycinnamate. cis-beta-D-Glucosyl-2-hydroxycinnamate + H2O <=> cis-2-Hydroxycinnamate + D-Glucose (R04998, EC 3.2.1.21). Catalysed by beta-glucosidase: bglX (KQ929_06590).
  Acetaldehyde <=> Acetate. Acetaldehyde + NADP+ + H2O <=> Acetate + NADPH + H+ (R00711, EC 1.2.1.-). Catalysed by aldehyde dehydrogenase: aldB (KQ929_19835).
  Malonyl-CoA <=> Dodecanoyl-[acyl-carrier protein]. Malonyl-CoA + Acetyl-CoA <=> Dodecanoyl-[acyl-carrier protein] (R11671). Catalysed by enoyl-[acyl-carrier protein] reductase I: fabI (KQ929_09010); [acyl-carrier-protein] S-malonyltransferase: fabD.
  L-Aspartate <=> Oxaloacetate. L-Aspartate + 2-Oxoglutarate <=> Oxaloacetate + L-Glutamate (R00355, EC 2.6.1.1). Catalysed by aspartate aminotransferase: aspC.
  Oxaloacetate <=> Phosphoenolpyruvate. ATP + Oxaloacetate <=> ADP + Phosphoenolpyruvate + CO2 (R00341, EC 4.1.1.49). Catalysed by phosphoenolpyruvate carboxykinase (ATP): pckA (KQ929_01145).
  Pyruvate <=> Phosphoenolpyruvate. ATP + Pyruvate + H2O <=> AMP + Phosphoenolpyruvate + Orthophosphate (R00199, EC 2.7.9.2). Catalysed by pyruvate, water dikinase: ppsA (KQ929_11530).
  Pyruvate <=> Phosphoenolpyruvate. ATP + Pyruvate <=> ADP + Phosphoenolpyruvate (R00200, EC 2.7.1.40). Catalysed by pyruvate kinase: pyk (KQ929_07850), pykF (KQ929_11445).
  Pyruvate <=> Acetyl-CoA. Pyruvate + CoA + NAD+ <=> Acetyl-CoA + CO2 + NADH + H+ (R00209, EC 1.2.1.104). Catalysed by pyruvate dehydrogenase E1 component: aceE (KQ929_17065); dihydrolipoyl dehydrogenase: lpdA; pyruvate dehydrogenase E2 component (dihydrolipoyllysine-residue acetyltransferase): aceF (KQ929_17060).
  Pyruvate <=> Acetyl-CoA. 2 Reduced ferredoxin + Acetyl-CoA + CO2 + 2 H+ <=> 2 Oxidized ferredoxin + Pyruvate + CoA (R01196, EC 1.2.7.1). Catalysed by pyruvate-ferredoxin/flavodoxin oxidoreductase: nifJ (KQ929_09140).
  Sinapyl alcohol <=> Syringyl lignin (R03919, EC 1.11.1.21). Catalysed by catalase-peroxidase: katG (KQ929_21220).
  Dopamine <=> 3,4-Dihydroxyphenylacetaldehyde. Dopamine + H2O + Oxygen <=> 3,4-Dihydroxyphenylacetaldehyde + Ammonia + Hydrogen peroxide (R04300, EC 1.4.3.21). Catalysed by primary-amine oxidase: tynA (KQ929_09190).
  L-Tyrosine <=> 3-(4-Hydroxyphenyl)pyruvate. L-Tyrosine + 2-Oxoglutarate <=> 3-(4-Hydroxyphenyl)pyruvate + L-Glutamate (R00734, EC 2.6.1.1, 2.6.1.57, 2.6.1.9). Catalysed by aspartate aminotransferase: aspC; histidinol-phosphate aminotransferase: hisC; aromatic-amino-acid transaminase: tyrB.
  Coniferyl alcohol <=> Guaiacyl lignin (R02596, EC 1.11.1.21). Catalysed by catalase-peroxidase: katG.
  4-Coumaryl alcohol <=> p-Hydroxyphenyl lignin (R04007, EC 1.11.1.21). Catalysed by catalase-peroxidase: katG.
  all-trans-Neurosporene <=> beta-Zeacarotene (R04801, EC 5.5.1.19). Catalysed by lycopene beta-cyclase: crtY.
  Dimethylallyl diphosphate <=> tRNA containing 6-isopentenyladenosine. Dimethylallyl diphosphate + tRNA adenine <=> Diphosphate + tRNA containing 6-isopentenyladenosine (R01122, EC 2.5.1.75). Catalysed by tRNA dimethylallyltransferase: miaA (KQ929_18650).
  Dimethylallyl diphosphate <=> 1-Hydroxy-2-methyl-2-butenyl 4-diphosphate. Dimethylallyl diphosphate + 2 Oxidized ferredoxin + H2O <=> 1-Hydroxy-2-methyl-2-butenyl 4-diphosphate + 2 Reduced ferredoxin + 2 H+ (R08210, EC 1.17.7.4). Catalysed by 4-hydroxy-3-methylbut-2-en-1-yl diphosphate reductase: ispH.
  Menaquinone <=> Menaquinol. Menaquinone + H+ + NADH <=> Menaquinol + NAD+ (R02964, EC 1.6.5.2). Catalysed by NAD(P)H dehydrogenase (quinone): wrbA (KQ929_12940).
  (2S,3S)-2,3-Dihydro-2,3-dihydroxybenzoate <=> 2,3-Dihydroxybenzoate. (2S,3S)-2,3-Dihydro-2,3-dihydroxybenzoate + NAD+ <=> 2,3-Dihydroxybenzoate + NADH + H+ (R01505, EC 1.3.1.28). Catalysed by 2,3-dihydro-2,3-dihydroxybenzoate dehydrogenase: entA (KQ929_15135).
  2,3-Dihydroxybenzoate <=> Enterochelin. 6 ATP + 3 2,3-Dihydroxybenzoate + 3 L-Serine <=> Enterochelin + 6 AMP + 6 Diphosphate (R07644, EC 6.3.2.14). Catalysed by enterobactin synthetase component D / holo-[acyl-carrier protein] synthase: entD (KQ929_15220); 2,3-dihydroxybenzoate---[aryl-carrier protein] ligase: entE (KQ929_15145); L-serine---[L-seryl-carrier protein] ligase: entF (KQ929_15200).
  Phylloquinol <=> Phylloquinone. Phylloquinone + NADH + H+ <=> Phylloquinol + NAD+ (R03816, EC 1.6.5.2). Catalysed by NAD(P)H dehydrogenase (quinone): wrbA.
  L-Valine <=> 3-Methyl-2-oxobutanoic acid. L-Valine + Pyruvate <=> 3-Methyl-2-oxobutanoic acid + L-Alanine (R01215, EC 2.6.1.66). Catalysed by valine--pyruvate aminotransferase: avtA (KQ929_19805); alanine-synthesizing transaminase: alaA (KQ929_06005).
  2-Oxoglutarate <=> Succinyl-CoA. 2-Oxoglutarate + CoA + NAD+ <=> Succinyl-CoA + CO2 + NADH + H+ (R08549, EC 1.2.1.105). Catalysed by 2-oxoglutarate dehydrogenase E1 component: sucA (KQ929_14620); dihydrolipoyl dehydrogenase: lpdA; 2-oxoglutarate dehydrogenase E2 component (dihydrolipoamide succinyltransferase): odhB (KQ929_14615).
  L-Glutamate <=> 2-Oxoglutarate. 2 L-Glutamate + NADP+ <=> L-Glutamine + 2-Oxoglutarate + NADPH + H+ (R00114, EC 1.4.1.13). Catalysed by glutamate synthase (NADPH) large chain: gltB (KQ929_01970); glutamate synthase (NADPH) small chain: gltD (KQ929_01965).
  L-Glutamate <=> L-Glutamyl 5-phosphate. ATP + L-Glutamate <=> ADP + L-Glutamyl 5-phosphate (R00239, EC 2.7.2.11). Catalysed by glutamate 5-kinase: proB (KQ929_16455).
  L-Glutamate <=> N-Acetyl-L-glutamate. Acetyl-CoA + L-Glutamate <=> CoA + N-Acetyl-L-glutamate (R00259, EC 2.3.1.1). Catalysed by amino-acid N-acetyltransferase: argA (KQ929_03795).
  N-Acetyl-L-glutamate <=> N-Acetyl-L-glutamate 5-phosphate. ATP + N-Acetyl-L-glutamate <=> ADP + N-Acetyl-L-glutamate 5-phosphate (R02649, EC 2.7.2.8). Catalysed by acetylglutamate kinase: argB (KQ929_21250).
  Uroporphyrinogen I <=> Coproporphyrinogen I. Uroporphyrinogen I <=> Coproporphyrinogen I + 4 CO2 (R04972, EC 4.1.1.37). Catalysed by uroporphyrinogen decarboxylase: hemE.
  Heme <=> Heme O. Heme + H2O + trans,trans-Farnesyl diphosphate <=> Heme O + Diphosphate (R07411, EC 2.5.1.141). Catalysed by heme o synthase: cyoE (KQ929_15985).
  3-Phospho-D-glycerate <=> 3-Phospho-D-glyceroyl phosphate. ATP + 3-Phospho-D-glycerate <=> ADP + 3-Phospho-D-glyceroyl phosphate (R01512, EC 2.7.2.3). Catalysed by phosphoglycerate kinase: pgk (KQ929_03380).
  3-Phospho-D-glycerate <=> 3-Phosphonooxypyruvate. 3-Phospho-D-glycerate + NAD+ <=> 3-Phosphonooxypyruvate + NADH + H+ (R01513, EC 1.1.1.95). Catalysed by D-3-phosphoglycerate dehydrogenase / 2-oxoglutarate reductase: serA (KQ929_03420).
  L-Serine <=> Pyruvate. L-Serine <=> Pyruvate + Ammonia (R00220, EC 4.3.1.19). Catalysed by threonine dehydratase: ilvA (KQ929_00080).
  L-Serine <=> O-Phospho-L-serine. O-Phospho-L-serine + H2O <=> L-Serine + Orthophosphate (R00582, EC 3.1.3.3). Catalysed by phosphoserine phosphatase: serB (KQ929_17635).
  O-Phospho-L-serine <=> 3-Phosphonooxypyruvate. O-Phospho-L-serine + 2-Oxoglutarate <=> 3-Phosphonooxypyruvate + L-Glutamate (R04173, EC 2.6.1.52). Catalysed by phosphoserine aminotransferase: serC (KQ929_13520).
  L-Cystathionine <=> L-Homocysteine. L-Cystathionine + H2O <=> L-Homocysteine + Ammonia + Pyruvate (R01286, EC 4.4.1.13). Catalysed by cysteine-S-conjugate beta-lyase: metC (KQ929_02915).
  L-Homocysteine <=> L-Methionine. 5-Methyltetrahydrofolate + L-Homocysteine <=> Tetrahydrofolate + L-Methionine (R00946, EC 2.1.1.13). Catalysed by 5-methyltetrahydrofolate--homocysteine methyltransferase: metH (KQ929_19410).
  2-(2'-Methylthio)ethylmalic acid <=> 3-(2'-Methylthio)ethylmalic acid (R08620, EC 4.2.1.170). Catalysed by 3-isopropylmalate/(R)-2-methylmalate dehydratase large subunit: leuC.
  L-Homocysteine <=> L-Methionine. 5-Methyltetrahydropteroyltri-L-glutamate + L-Homocysteine <=> Tetrahydropteroyltri-L-glutamate + L-Methionine (R04405, EC 2.1.1.14). Catalysed by 5-methyltetrahydropteroyltriglutamate--homocysteine methyltransferase: metE (KQ929_00375).
  L-Homocysteine <=> L-Methionine. S-Methyl-L-methionine + L-Homocysteine <=> 2 L-Methionine (R11063, EC 2.1.1.10). Catalysed by homocysteine S-methyltransferase: mmuM (KQ929_16340).
  D-Glycerate <=> 2-Phospho-D-glycerate. D-Glycerate + ATP <=> 2-Phospho-D-glycerate + ADP (R08572, EC 2.7.1.165). Catalysed by glycerate 2-kinase: garK (KQ929_02375), KQ929_03925.
  2-Phospho-D-glycerate <=> Phosphoenolpyruvate. 2-Phospho-D-glycerate <=> Phosphoenolpyruvate + H2O (R00658, EC 4.2.1.11). Catalysed by enolase 1/2/3: eno (KQ929_03955).
  2-Phospho-D-glycerate <=> 3-Phospho-D-glycerate (R01518, EC 5.4.2.11, 5.4.2.12). Catalysed by 2,3-bisphosphoglycerate-dependent phosphoglycerate mutase: gpmA (KQ929_14495); 2,3-bisphosphoglycerate-independent phosphoglycerate mutase: gpmM (KQ929_19935); 2,3-bisphosphoglycerate-dependent phosphoglycerate mutase: gpmB (KQ929_17590).
  Ammonia <=> Carbamoyl phosphate. ATP + Ammonia + HCO3- <=> ADP + Carbamoyl phosphate + H2O (R00150, EC 2.7.2.2). Catalysed by carbamate kinase: KQ929_04495.
  Ammonia <=> L-Glutamine. L-Glutamine + H2O <=> L-Glutamate + Ammonia (R00256, EC 3.5.1.2, 6.3.5.5). Catalysed by glutaminase: glsB (KQ929_09680); carbamoyl-phosphate synthase large subunit: carB; carbamoyl-phosphate synthase small subunit: carA.
  L-Proline <=> (S)-1-Pyrroline-5-carboxylate. L-Proline + NAD+ <=> (S)-1-Pyrroline-5-carboxylate + NADH + H+ (R01248, EC 1.5.1.2). Catalysed by pyrroline-5-carboxylate reductase: proC (KQ929_16200).
  L-Proline <=> (S)-1-Pyrroline-5-carboxylate. L-Proline + NADP+ <=> (S)-1-Pyrroline-5-carboxylate + NADPH + H+ (R01251, EC 1.5.1.2). Catalysed by pyrroline-5-carboxylate reductase: proC.
  L-Proline <=> (S)-1-Pyrroline-5-carboxylate. L-Proline + Quinone <=> (S)-1-Pyrroline-5-carboxylate + Hydroquinone (R01253, EC 1.5.5.2). Catalysed by RHH-type transcriptional regulator, proline utilization regulon repressor / proline dehydrogenase / delta 1-pyrroline-5-carboxylate dehydrogenase: putA (KQ929_12880).
  ATP + Glycerol <=> ADP + sn-Glycerol 3-phosphate (R00847, EC 2.7.1.30). Catalysed by glycerol kinase: glpK (KQ929_21130).
  Links Glycerol and Glycerone. Glycerol + NAD+ <=> Glycerone + NADH + H+ (R01034, EC 1.1.1.6). Catalysed by glycerol dehydrogenase: KQ929_21225.
  ATP + Glycerone <=> ADP + Glycerone phosphate (R01011, EC 2.7.1.29). Catalysed by triose/dihydroxyacetone kinase / FAD-AMP lyase (cyclizing): KQ929_01985.
  Links D-Glyceraldehyde and D-Glycerate. D-Glyceraldehyde + NAD+ + H2O <=> D-Glycerate + NADH + H+ (R01752, EC 1.2.1.3). Catalysed by aldehyde dehydrogenase (NAD+): KQ929_17995.
  CDP-diacylglycerol <=> Phosphatidylserine. CDP-diacylglycerol + L-Serine <=> CMP + Phosphatidylserine (R01800, EC 2.7.8.8). Catalysed by CDP-diacylglycerol---serine O-phosphatidyltransferase: pssA (KQ929_04855).
  Phosphatidylserine <=> Phosphatidylethanolamine. Phosphatidylserine <=> Phosphatidylethanolamine + CO2 (R02055, EC 4.1.1.65). Catalysed by phosphatidylserine decarboxylase: psd (KQ929_18705).
  Phosphatidate <=> CDP-diacylglycerol. CTP + Phosphatidate <=> Diphosphate + CDP-diacylglycerol (R01799, EC 2.7.7.41). Catalysed by phosphatidate cytidylyltransferase: cdsA (KQ929_16805).
  Phosphatidate <=> 1-Acyl-sn-glycerol 3-phosphate. Phosphatidate + CoA <=> 1-Acyl-sn-glycerol 3-phosphate + Acyl-CoA (R02241, EC 2.3.1.51). Catalysed by 1-acyl-sn-glycerol-3-phosphate acyltransferase: plsC (KQ929_02875).
  1,2-Diacyl-sn-glycerol <=> Phosphatidate. ATP + 1,2-Diacyl-sn-glycerol <=> ADP + Phosphatidate (R02240, EC 2.7.1.107). Catalysed by diacylglycerol kinase (ATP): KQ929_19275.
  Phosphatidylcholine <=> (9Z,12Z,15Z)-Octadecatrienoic acid. Phosphatidylcholine + H2O <=> 1-Acyl-sn-glycero-3-phosphocholine + (9Z,12Z,15Z)-Octadecatrienoic acid (R07859, EC 3.1.1.4). Catalysed by phospholipase A1/A2: pldA (KQ929_00315).
